SRR22360830_bin.22 (ParkinsonLab/Chicken_microbiome): purine nucleobases degradation II (anaerobic)
Organism: an organism or community that the file does not name
6 reactions and 4 genes.
The model file names no subsystems; reactions are grouped by the subsystem or pathway that their identifiers have in BiGG, VMH, KEGG or MetaCyc, so a group may be only a fragment of its pathway.

reaction | equation | compartment | EC | gene rule | PMID
ATP:acetate phosphotransferase | ATP + Acetate ⇌ ADP + Acetylphosphate | cytosol | 2.7.2.1 | k141_40589_2253_3422 | -
5,10-methylenetetrahydrofolate:NADP+ oxidoreductase | NADP + 5-10-Methylenetetrahydrofolate ⇌ NADPH + 5-10-Methenyltetrahydrofolate | cytosol | 1.5.1.5 | k141_93584_932_117 | -
5,10-Methenyltetrahydrofolate 5-hydrolase(decyclizing) | H2O + 5-10-Methenyltetrahydrofolate ⇌ H+ + 10-Formyltetrahydrofolate | cytosol | 3.5.4.9 | k141_93584_932_117 | -
pyruvate ferredoxin oxidoreductase | H+ + CO2 + Acetyl-CoA + 2 Reducedferredoxin ⇌ Pyruvate + CoA + 2 Oxidizedferredoxin | cytosol | 1.2.7.1 | k141_118703_21359_18108 | -
5,10-Methylenetetrahydrofolate:glycine hydroxymethyltransferase | H2O + Glycine + 5-10-Methylenetetrahydrofolate ⇌ L-Serine + Tetrahydrofolate | cytosol | 2.1.2.1 | k141_93584_2148_949 | -
5,10-methylenetetrahydromethanopterin:glycine hydroxymethyltransferase | L-Serine + H4MPT → H2O + Glycine + 5,10-Methylenetetrahydromethanopterin | cytosol | 2.1.2.1 | k141_93584_2148_949 | - Closed in the default model.

Genes: k141_40589_2253_3422, k141_93584_2148_949, k141_93584_932_117, k141_118703_21359_18108